Pentose phosphate pathway in Latilactobacillus curvatus
Subsystem of Latilactobacillus_curvatus_ELA214062__testmultiplegenomes.RAST.fbamodel (TheMEMOLab/SalmonMicrobialGenomeAtlas_SMGA), a genome-scale metabolic model of Latilactobacillus curvatus. It holds 10 reactions and 9 genes.
The model file names no subsystems; reactions are grouped by the subsystem or pathway that their identifiers have in BiGG, VMH, KEGG or MetaCyc, so a group may be only a fragment of its pathway.

1. 6-Phospho-D-glucono-1,5-lactone lactonohydrolase, EC 3.1.1.31
   H2O + 6-phospho-D-glucono-1-5-lactone -> H+ + 6-Phospho-D-gluconate  (cytosol_0)
   Genes: Latilactobacillus_curvatus_ELA214062__testmultiplegenomes.RAST.CDS.1172

2. 6-Phospho-D-gluconate:NADP+ 2-oxidoreductase (decarboxylating), EC 1.1.1.351, 1.1.1.44
   NADP + 6-Phospho-D-gluconate -> NADPH + CO2 + D-Ribulose5-phosphate  (cytosol_0)
   Genes: (Latilactobacillus_curvatus_ELA214062__testmultiplegenomes.RAST.CDS.265 or Latilactobacillus_curvatus_ELA214062__testmultiplegenomes.RAST.CDS.1073) or (Latilactobacillus_curvatus_ELA214062__testmultiplegenomes.RAST.CDS.265 or Latilactobacillus_curvatus_ELA214062__testmultiplegenomes.RAST.CDS.1073)

3. D ribose 5 phosphate aldose ketose isomerase, EC 5.3.1.6
   ribose-5-phosphate <-> D-Ribulose5-phosphate  (cytosol_0)
   Genes: Latilactobacillus_curvatus_ELA214062__testmultiplegenomes.RAST.CDS.244

4. D-Ribulose-5-phosphate 3-epimerase, EC 5.1.3.1
   D-Ribulose5-phosphate <-> D-Xylulose5-phosphate  (cytosol_0)
   Genes: Latilactobacillus_curvatus_ELA214062__testmultiplegenomes.RAST.CDS.390

5. D Xylulose 5 phosphate D glyceraldehyde 3 phosphate lyase adding phosphate acetyl phosphate forming, EC 4.1.2.22, 4.1.2.9
   Phosphate + D-Xylulose5-phosphate -> H2O + Glyceraldehyde3-phosphate + Acetylphosphate  (cytosol_0)
   Genes: Latilactobacillus_curvatus_ELA214062__testmultiplegenomes.RAST.CDS.268

6. ATP:D-Gluconate 6-phosphotransferase, EC 2.7.1.12
   ATP + GLCN -> ADP + H+ + 6-Phospho-D-gluconate  (cytosol_0)
   Genes: Latilactobacillus_curvatus_ELA214062__testmultiplegenomes.RAST.CDS.264

7. ATP:D-ribose 5-phosphotransferase, EC 2.7.1.15
   ATP + D-Ribose -> ADP + H+ + ribose-5-phosphate  (cytosol_0)
   Genes: Latilactobacillus_curvatus_ELA214062__testmultiplegenomes.RAST.CDS.1158

8. ATP D ribose 5 phosphate diphosphotransferase, EC 2.7.6.1
   ATP + ribose-5-phosphate <-> AMP + H+ + PRPP  (cytosol_0)
   Genes: Latilactobacillus_curvatus_ELA214062__testmultiplegenomes.RAST.CDS.676

9. Deoxyribokinase, EC 2.7.1.15
   ADP + H+ + deoxyribose-5-phosphate <-> ATP + Thyminose  (cytosol_0)
   Genes: Latilactobacillus_curvatus_ELA214062__testmultiplegenomes.RAST.CDS.1158

10. sedoheptulose 7 phosphate D glyceraldehyde 3 phosphate glyceronetransferase, EC 2.2.1.2
   D-Erythrose4-phosphate + D-fructose-6-phosphate -> Sedoheptulose7-phosphate + Glyceraldehyde3-phosphate  (cytosol_0)
   Genes: unknown gene